431947.7 (emmamglass/Bacterial_Pathogens_GENRE_Database): Terpenoid backbone biosynthesis
Organism: Porphyromonas gingivalis ATCC 33277
11 reactions and 9 genes.
The model file names no subsystems; reactions are grouped by the subsystem or pathway that their identifiers have in BiGG, VMH, KEGG or MetaCyc, so a group may be only a fragment of its pathway.
The model names genes by KEGG entries, such as pgn:PGN_0998. These are probably homologs, not this organism's own genes.

- 2-C-methyl-D-erythritol2-4-cyclodiphosphate + 2 Reducedferredoxin + 2 H+ <=> 1-Hydroxy-2-methyl-2-butenyl 4-diphosphate + 2 Oxidizedferredoxin + H2O in the cytosol. (E)-4-hydroxy-3-methylbut-2-en-1-yl-diphosphate:oxidized ferredoxin (EC 1.17.7.1), encoded by pgn:PGN_0998.
- NADH + H+ + 1-Hydroxy-2-methyl-2-butenyl 4-diphosphate => DMAPP + H2O + NAD in the cytosol. (E)-4-hydroxy-3-methylbut-2-en-1-yl diphosphate reductase (EC 1.17.1.2), encoded by piv:NCTC13079_00754 or pgn:PGN_0647.
- Isopentenyldiphosphate + DMAPP => PPi + H+ + Geranyldiphosphate in the cytosol. (2E,6E)-farnesyl diphosphate synthetase (EC 2.5.1.1), encoded by pgn:PGN_0808.
- Geranyldiphosphate + Isopentenyldiphosphate => PPi + H+ + Farnesyldiphosphate in the cytosol. (2E,6E)-farnesyl diphosphate synthase (EC 2.5.1.10), encoded by pgn:PGN_0808.
- 5 Isopentenyldiphosphate + Farnesyldiphosphate => Farnesylfarnesylgeraniol + 5 PPi + 5 H+ in the cytosol. (2E,6E)-Farnesyl-Diphosphate:Isopentenyl-Diphosphate Farnesyltranstransferase (Adding 5 Isopentenyl Units) (EC 2.5.1.90), encoded by pgn:PGN_1943.
- Isopentenyldiphosphate + Farnesyldiphosphate => Geranylgeranyl diphosphate + PPi + H+ in the cytosol. Trans,Trans-Farnesyl-Diphosphate:Isopentenyl-Diphosphate Farnesyltranstransferase (EC 2.5.1.29), encoded by pgn:PGN_0808.
- NADPH + H+ + 1-Hydroxy-2-methyl-2-butenyl 4-diphosphate => H2O + NADP + Isopentenyldiphosphate in the cytosol. (E)-4-hydroxy-3-methylbut-2-en-1-yl diphosphate reductase (EC 1.17.1.2), encoded by piv:NCTC13079_00754 or pgn:PGN_0647.
- trans,trans,cis-Geranylgeranyl diphosphate + 7 Isopentenyldiphosphate => Bactoprenyl diphosphate + 7 PPi + 7 H+ in the cytosol. Di-Trans,Poly-Cis-Decaprenyl-Diphosphate:Isopentenyl-Diphosphate (EC 2.5.1.31), encoded by pgn:PGN_0298.
- 4--cytidine5-diphospho-2-C-methyl-D-erythritol + ATP <=> 2-phospho-4--cytidine5-diphospho-2-C-methyl-D-erythritol + ADP + H+ in the cytosol. Cdp-Me Kinase (EC 2.7.1.148), encoded by pgn:PGN_1012.
- CMP + 2-C-methyl-D-erythritol2-4-cyclodiphosphate => 2-phospho-4--cytidine5-diphospho-2-C-methyl-D-erythritol in the cytosol. 2-C-methyl-D-erythritol 2,4-cyclodiphosphate synthase (EC 4.6.1.12), encoded by pgn:PGN_0024.
- NADP + 2-C-methyl-D-erythritol4-phosphate <=> NADPH + H+ + 1-deoxy-D-xylulose5-phosphate in the cytosol. 1-Deoxy-D-xylulose-5-phosphate isomeroreductase (EC 1.1.1.267), encoded by pgi:PG_1364.

Genes: pgn:PGN_0998, pgn:PGN_1943, piv:NCTC13079_00754, pgn:PGN_0647, pgn:PGN_0298, pgn:PGN_1012, pgn:PGN_0808, pgn:PGN_0024, pgi:PG_1364